One subsystem of NP_bin_8_pep (JianfengLiu1/Biohydrogen_GEMs_iMeta), a genome-scale metabolic model of an organism or community that the file does not name: 43 reactions and 2 genes.
The model file names no subsystems; reactions are grouped by the subsystem or pathway that their identifiers have in BiGG, VMH, KEGG or MetaCyc, so a group may be only a fragment of its pathway.

1. 2-acyl-glycerophospho-ethanolamine acyltransferase (n-C12:0)
   2-Acyl-sn-glycero-3-phosphoethanolamine (n-C12:0) + ATP + Dodecanoate (n-C12:0) -> AMP + Phosphatidylethanolamine (didodecanoyl, n-C12:0) + Diphosphate  (cytosol)
   Genes: NP_bin_8_GM000217
   MetaNetX MNXR94757

2. 2-acyl-glycerophospho-ethanolamine acyltransferase (n-C14:0)
   2-Acyl-sn-glycero-3-phosphoethanolamine (n-C14:0) + ATP + Tetradecanoate (n-C14:0) -> AMP + Phosphatidylethanolamine (ditetradecanoyl, n-C14:0) + Diphosphate  (cytosol)
   Genes: NP_bin_8_GM000217
   MetaNetX MNXR94758

3. 2-acyl-glycerophospho-ethanolamine acyltransferase (n-C14:1)
   2-Acyl-sn-glycero-3-phosphoethanolamine (n-C14:1) + ATP + Tetradecenoate (n-C14:1) -> AMP + Phosphatidylethanolamine (ditetradec-7-enoyl, n-C14:1) + Diphosphate  (cytosol)
   Genes: NP_bin_8_GM000217
   MetaNetX MNXR94759

4. 2-acyl-glycerophospho-ethanolamine acyltransferase (n-C16:0), EC 2.3.1.40
   2-Acyl-sn-glycero-3-phosphoethanolamine (n-C16:0) + ATP + Hexadecanoate (n-C16:0) -> AMP + Phosphatidylethanolamine (dihexadecanoyl, n-C16:0) + Diphosphate  (cytosol)
   Genes: NP_bin_8_GM000217
   MetaNetX MNXR94760

5. 2-acyl-glycerophospho-ethanolamine acyltransferase (n-C16:1)
   2-Acyl-sn-glycero-3-phosphoethanolamine (n-C16:1) + ATP + Hexadecenoate (n-C16:1) -> AMP + Phosphatidylethanolamine (dihexadec-9enoyl, n-C16:1) + Diphosphate  (cytosol)
   Genes: NP_bin_8_GM000217
   MetaNetX MNXR94761

6. 2-acyl-glycerophospho-ethanolamine acyltransferase (n-C18:0), EC 2.3.1.40
   2-Acyl-sn-glycero-3-phosphoethanolamine (n-C18:0) + ATP + Octadecanoate (n-C18:0) -> AMP + Phosphatidylethanolamine (dioctadecanoyl, n-C18:0) + Diphosphate  (cytosol)
   Genes: NP_bin_8_GM000217
   MetaNetX MNXR94762

7. 2-acyl-glycerophospho-ethanolamine acyltransferase (n-C18:1)
   2-Acyl-sn-glycero-3-phosphoethanolamine (n-C18:1) + ATP + Octadecenoate (n-C18:1) -> AMP + Phosphatidylethanolamine (dioctadec-11-enoyl, n-C18:1) + Diphosphate  (cytosol)
   Genes: NP_bin_8_GM000217
   MetaNetX MNXR94763

8. 2-acyl-glycerophospho-glycerol acyltransferase (n-C12:0)
   2-Acyl-sn-glycero-3-phosphoglycerol (n-C12:0) + ATP + Dodecanoate (n-C12:0) -> AMP + Phosphatidylglycerol (didodecanoyl, n-C12:0) + Diphosphate  (cytosol)
   Genes: NP_bin_8_GM000217
   MetaNetX MNXR94771

9. 2-acyl-glycerophospho-glycerol acyltransferase (n-C14:0)
   2-Acyl-sn-glycero-3-phosphoglycerol (n-C14:0) + ATP + Tetradecanoate (n-C14:0) -> AMP + Phosphatidylglycerol (ditetradecanoyl, n-C14:0) + Diphosphate  (cytosol)
   Genes: NP_bin_8_GM000217
   MetaNetX MNXR94772

10. 2-acyl-glycerophospho-glycerol acyltransferase (n-C14:1)
   2-Acyl-sn-glycero-3-phosphoglycerol (n-C14:1) + ATP + Tetradecenoate (n-C14:1) -> AMP + Phosphatidylglycerol (ditetradec-7-enoyl, n-C14:1) + Diphosphate  (cytosol)
   Genes: NP_bin_8_GM000217
   MetaNetX MNXR94773

11. 2-acyl-glycerophospho-glycerol acyltransferase (n-C16:0)
   2-Acyl-sn-glycero-3-phosphoglycerol (n-C16:0) + ATP + Hexadecanoate (n-C16:0) -> AMP + Phosphatidylglycerol (dihexadecanoyl, n-C16:0) + Diphosphate  (cytosol)
   Genes: NP_bin_8_GM000217
   MetaNetX MNXR94774

12. 2-acyl-glycerophospho-glycerol acyltransferase (n-C16:1)
   2-Acyl-sn-glycero-3-phosphoglycerol (n-C16:1) + ATP + Hexadecenoate (n-C16:1) -> AMP + Phosphatidylglycerol (dihexadec-9-enoyl, n-C16:1) + Diphosphate  (cytosol)
   Genes: NP_bin_8_GM000217
   MetaNetX MNXR94775

13. 2-acyl-glycerophospho-glycerol acyltransferase (n-C18:0)
   2-Acyl-sn-glycero-3-phosphoglycerol (n-C18:0) + ATP + Octadecanoate (n-C18:0) -> AMP + Phosphatidylglycerol (dioctadecanoyl, n-C18:0) + Diphosphate  (cytosol)
   Genes: NP_bin_8_GM000217
   MetaNetX MNXR94776

14. 2-acyl-glycerophospho-glycerol acyltransferase (n-C18:1)
   2-Acyl-sn-glycero-3-phosphoglycerol (n-C18:1) + ATP + Octadecenoate (n-C18:1) -> AMP + Phosphatidylglycerol (dioctadec-11-enoyl, n-C18:1) + Diphosphate  (cytosol)
   Genes: NP_bin_8_GM000217
   MetaNetX MNXR94777

15. Diacylglycerol kinase (n-C12:0)
   1,2-Diacyl-sn-glycerol (didodecanoyl, n-C12:0) + ATP -> ADP + H+ + 1,2-didodecanoyl-sn-glycerol 3-phosphate  (cytosol)
   MetaNetX MNXR97091

16. CDP-diacylglycerol synthetase (n-C12:0), EC 2.7.7.41
   CTP + H+ + 1,2-didodecanoyl-sn-glycerol 3-phosphate -> CDP-1,2-didodecanoylglycerol + Diphosphate  (cytosol)
   MetaNetX MNXR97154

17. Phosphatidylglycerol synthase (n-C12:0), EC 2.7.8.5
   CDP-1,2-didodecanoylglycerol + Glycerol 3-phosphate -> CMP + H+ + Phosphatidylglycerophosphate (didodecanoyl, n-C12:0)  (cytosol)
   MetaNetX MNXR102589

18. Diacylglycerol kinase (n-C14:0)
   1,2-Diacyl-sn-glycerol (ditetradecanoyl, n-C14:0) + ATP -> ADP + H+ + 1,2-ditetradecanoyl-sn-glycerol 3-phosphate  (cytosol)
   MetaNetX MNXR97092

19. CDP-diacylglycerol synthetase (n-C14:0), EC 2.7.7.41
   CTP + H+ + 1,2-ditetradecanoyl-sn-glycerol 3-phosphate -> CDP-1,2-ditetradecanoylglycerol + Diphosphate  (cytosol)
   MetaNetX MNXR97155

20. Phosphatidylglycerol synthase (n-C14:0)
   CDP-1,2-ditetradecanoylglycerol + Glycerol 3-phosphate -> CMP + H+ + Phosphatidylglycerophosphate (ditetradecanoyl, n-C14:0)  (cytosol)
   MetaNetX MNXR102590

21. Glycerol 3 phosphate dehydrogenase  NAD, EC 1.1.1.8, 1.1.1.94
   Dihydroxyacetone phosphate + H+ + NADH <-> Glycerol 3-phosphate + NAD+  (cytosol)
   Genes: NP_bin_8_GM000629
   Rhea 11092, 11093; KEGG R00842; MetaNetX MNXR99876

22. Phosphatidylglycerol phosphate phosphatase (periplasm, n-C14:0), EC 3.1.3.27
   H2O + Phosphatidylglycerophosphate (didodecanoyl, n-C12:0) -> Phosphatidylglycerol (didodecanoyl, n-C12:0) + Phosphate  (periplasm)
   MetaNetX MNXR102560

23. Cardiolipin synthase (periplasmic, n-C12:0)
   2 Phosphatidylglycerol (didodecanoyl, n-C12:0) <-> Cardiolipin (tetradodecanoyl, n-C12:0) + Glycerol  (periplasm)
   MetaNetX MNXR96781

24. Cardiolipin hydrolase (periplasm, n-C12:0)
   Cardiolipin (tetradodecanoyl, n-C12:0) + H2O -> H+ + 1,2-didodecanoyl-sn-glycerol 3-phosphate + Phosphatidylglycerol (didodecanoyl, n-C12:0)  (periplasm)
   MetaNetX MNXR96774

25. Phosphatidate phosphatase (periplasmic, n-C12:0)
   H2O + 1,2-didodecanoyl-sn-glycerol 3-phosphate -> 1,2-Diacyl-sn-glycerol (didodecanoyl, n-C12:0) + Phosphate  (periplasm)
   MetaNetX MNXR102347

26. Phospholipase A1 (phosphatidylglycerol, n-C12:0) (periplasm)
   H2O + Phosphatidylglycerol (didodecanoyl, n-C12:0) -> 2-Acyl-sn-glycero-3-phosphoglycerol (n-C12:0) + Dodecanoate (n-C12:0) + H+  (periplasm)
   MetaNetX MNXR102981

27. Cardiolipin synthase (periplasmic, n-C14:0)
   2 Phosphatidylglycerol (ditetradecanoyl, n-C14:0) <-> Cardiolipin (tetratetradecanoyl, n-C14:0) + Glycerol  (periplasm)
   MetaNetX MNXR96782

28. Cardiolipin hydrolase (periplasm, n-C14:0)
   Cardiolipin (tetratetradecanoyl, n-C14:0) + H2O -> H+ + 1,2-ditetradecanoyl-sn-glycerol 3-phosphate + Phosphatidylglycerol (ditetradecanoyl, n-C14:0)  (periplasm)
   MetaNetX MNXR96775

29. Phosphatidate phosphatase (periplasmic, n-C14:0)
   H2O + 1,2-ditetradecanoyl-sn-glycerol 3-phosphate -> 1,2-Diacyl-sn-glycerol (ditetradecanoyl, n-C14:0) + Phosphate  (periplasm)
   MetaNetX MNXR102348

30. Phospholipase A1 (phosphatidylglycerol, n-C14:0) (periplasm)
   H2O + Phosphatidylglycerol (ditetradecanoyl, n-C14:0) -> 2-Acyl-sn-glycero-3-phosphoglycerol (n-C14:0) + H+ + Tetradecanoate (n-C14:0)  (periplasm)
   MetaNetX MNXR102982

31. Phosphatidylglycerol phosphate phosphatase (periplasm, n-C14:0)
   H2O + Phosphatidylglycerophosphate (ditetradecanoyl, n-C14:0) -> Phosphatidylglycerol (ditetradecanoyl, n-C14:0) + Phosphate  (periplasm)
   MetaNetX MNXR102561

32. Phospholipase A1 (phosphatidylethanolamine, n-C12:0) (periplasm)
   H2O + Phosphatidylethanolamine (didodecanoyl, n-C12:0) -> 2-Acyl-sn-glycero-3-phosphoethanolamine (n-C12:0) + Dodecanoate (n-C12:0) + H+  (periplasm)
   MetaNetX MNXR102974

33. Phospholipase A1 (phosphatidylethanolamine, n-C14:0) (periplasm)
   H2O + Phosphatidylethanolamine (ditetradecanoyl, n-C14:0) -> 2-Acyl-sn-glycero-3-phosphoethanolamine (n-C14:0) + H+ + Tetradecanoate (n-C14:0)  (periplasm)
   MetaNetX MNXR102975

34. Phospholipase A1 (phosphatidylethanolamine, n-C14:1) (periplasm)
   H2O + Phosphatidylethanolamine (ditetradec-7-enoyl, n-C14:1) -> 2-Acyl-sn-glycero-3-phosphoethanolamine (n-C14:1) + H+ + Tetradecenoate (n-C14:1)  (periplasm)
   MetaNetX MNXR102976

35. Phospholipase A1 (phosphatidylethanolamine, n-C16:0) (periplasm), EC 3.1.1.32
   H2O + Phosphatidylethanolamine (dihexadecanoyl, n-C16:0) -> 2-Acyl-sn-glycero-3-phosphoethanolamine (n-C16:0) + H+ + Hexadecanoate (n-C16:0)  (periplasm)
   MetaNetX MNXR102977

36. Phospholipase A1 (phosphatidylethanolamine, n-C16:1) (periplasm)
   H2O + Phosphatidylethanolamine (dihexadec-9enoyl, n-C16:1) -> 2-Acyl-sn-glycero-3-phosphoethanolamine (n-C16:1) + H+ + Hexadecenoate (n-C16:1)  (periplasm)
   MetaNetX MNXR102978

37. Phospholipase A1 (phosphatidylethanolamine, n-C18:0) (periplasm), EC 3.1.1.32
   H2O + Phosphatidylethanolamine (dioctadecanoyl, n-C18:0) -> 2-Acyl-sn-glycero-3-phosphoethanolamine (n-C18:0) + H+ + Octadecanoate (n-C18:0)  (periplasm)
   MetaNetX MNXR102979

38. Phospholipase A1 (phosphatidylethanolamine, n-C18:1) (periplasm)
   H2O + Phosphatidylethanolamine (dioctadec-11-enoyl, n-C18:1) -> 2-Acyl-sn-glycero-3-phosphoethanolamine (n-C18:1) + H+ + Octadecenoate (n-C18:1)  (periplasm)
   MetaNetX MNXR102980

39. Phospholipase A1 (phosphatidylglycerol, n-C14:1) (periplasm)
   H2O + Phosphatidylglycerol (ditetradec-7-enoyl, n-C14:1) -> 2-Acyl-sn-glycero-3-phosphoglycerol (n-C14:1) + H+ + Tetradecenoate (n-C14:1)  (periplasm)
   MetaNetX MNXR102983

40. Phospholipase A1 (phosphatidylglycerol, n-C16:0) (periplasm)
   H2O + Phosphatidylglycerol (dihexadecanoyl, n-C16:0) -> 2-Acyl-sn-glycero-3-phosphoglycerol (n-C16:0) + H+ + Hexadecanoate (n-C16:0)  (periplasm)
   MetaNetX MNXR102984

41. Phospholipase A1 (phosphatidylglycerol, n-C16:1) (periplasm)
   H2O + Phosphatidylglycerol (dihexadec-9-enoyl, n-C16:1) -> 2-Acyl-sn-glycero-3-phosphoglycerol (n-C16:1) + H+ + Hexadecenoate (n-C16:1)  (periplasm)
   MetaNetX MNXR102985

42. Phospholipase A1 (phosphatidylglycerol, n-C18:0) (periplasm)
   H2O + Phosphatidylglycerol (dioctadecanoyl, n-C18:0) -> 2-Acyl-sn-glycero-3-phosphoglycerol (n-C18:0) + H+ + Octadecanoate (n-C18:0)  (periplasm)
   MetaNetX MNXR102986

43. Phospholipase A1 (phosphatidylglycerol, n-C18:1) (periplasm)
   H2O + Phosphatidylglycerol (dioctadec-11-enoyl, n-C18:1) -> 2-Acyl-sn-glycero-3-phosphoglycerol (n-C18:1) + H+ + Octadecenoate (n-C18:1)  (periplasm)
   MetaNetX MNXR102987

Subsystem: Glycerophospholipid metabolism